One subsystem of Oligella urethralis UMB0345 21837 8 92 1 (ModelSEED/AGORA2_models), a genome-scale metabolic model of Oligella urethralis: 7 reactions and 6 genes.
The model file names no subsystems; reactions are grouped by the subsystem or pathway that their identifiers have in BiGG, VMH, KEGG or MetaCyc, so a group may be only a fragment of its pathway.

reaction | equation | compartment | EC | gene rule | PMID
Methyltransferase | 5 Methyltetrahydropteroyltri L glutamate + S-Adenosyl-L-homocysteine + H+ <-> S-Adenosyl-L-methionine + Tetrahydropteroyltri L glutamate | cytoplasm | 2.1.1.- | CJ230_RS05015 | -
Adenosylhomocysteinase | S-Adenosyl-L-homocysteine + H2O <-> Adenosine + L-homocysteine | cytoplasm | 3.3.1.1 | CJ230_RS05245 | -
5-MethyltetrahydrofolateL-homocysteine S-methyltransferase | 5-Methyltetrahydrofolate + L-homocysteine <-> H+ + L-methionine + 5,6,7,8-Tetrahydrofolate | cytoplasm | 2.1.1.13 | CJ230_RS03365 | -
5 methyltetrahydropteroyltriglutamate homocysteine S methyltransferase | 5 Methyltetrahydropteroyltri L glutamate + L-homocysteine -> L-methionine + Tetrahydropteroyltri L glutamate | cytoplasm | 2.1.1.14 | CJ230_RS05015 | -
S-adenosylhomocysteine nucleosidase reversible | S-Adenosyl-L-homocysteine + H2O <-> Adenine + S-Ribosyl-L-homocysteine | cytoplasm | 3.2.2.9 | CJ230_RS03295 and CJ230_RS03295 | -
RE3009C | Phosphoadenosine phosphosulfate + Reduced thioredoxin -> 2 H+ + adenosine 3,5-bismonophosphate(4-) + Sulfite + Oxidized thioredoxin | cytoplasm | - | CJ230_RS09405 and CJ230_RS09405 | -
Serine acetyltransferase (EC 2.3.1.30) | Acetyl-CoA + L-serine -> O-Acetyl-L-serine + CoA | cytoplasm | 2.3.1.30 | CJ230_RS10510 | -

Genes: CJ230_RS05015, CJ230_RS05245, CJ230_RS03295, CJ230_RS03365, CJ230_RS09405, CJ230_RS10510

Subsystem: Methionine and cysteine metabolism